One subsystem of Gut microbiome atlas model msp_0129, a genome-scale metabolic model of [Clostridium] sp. CAG:58 (metagenomic species pangenome msp_0129): 14 reactions.
The model file names no subsystems; reactions are grouped by the subsystem or pathway that their identifiers have in BiGG, VMH, KEGG or MetaCyc, so a group may be only a fragment of its pathway.

1. L-2-Aminoadipate:2-oxoglutarate aminotransferase, EC 2.6.1.39
   2-Oxoglutarate + L-2-Aminoadipate ⇌ L-Glutamate + 2-Oxoadipate  (cytosol)

2. Acetyl-L,L-diaminopimelate aminotransferase, EC 2.6.1.-
   2-Oxoglutarate + N-acetyl-LL-2,6-diaminopimelate ⇌ L-Glutamate + L-2-Acetamido-6-oxopimelate  (cytosol)

3. Acetyl-CoA:L-2,3,4,5-tetrahydrodipicolinate N2-acetyltransferase, EC 2.3.1.89
   H2O + Acetyl-CoA + tetrahydrodipicolinate ⇌ CoA + L-2-Acetamido-6-oxopimelate  (cytosol)

4. N6-Acetyl-LL-2,6-diaminoheptanedioate amidohydrolase, EC 3.5.1.47
   H2O + N-acetyl-LL-2,6-diaminopimelate → Acetate + LL-2,6-Diaminopimelate  (cytosol)

5. N-Succinyl-LL-2,6-diaminoheptanedioate amidohydrolase, EC 3.5.1.18
   H2O + N-Succinyl-L-2,6-diaminopimelate ⇌ Succinate + LL-2,6-Diaminopimelate  (cytosol)

6. LL-2,6-Diaminoheptanedioate 2-epimerase, EC 5.1.1.7
   LL-2,6-Diaminopimelate ⇌ meso-2,6-Diaminopimelate  (cytosol)

7. meso-2,6-Diaminoheptanedioate carboxy-lyase, EC 4.1.1.20
   H+ + meso-2,6-Diaminopimelate → CO2 + L-Lysine  (cytosol)

8. N6-(L-1,3-Dicarboxypropyl)-L-lysine:NAD+ oxidoreductase, EC 1.5.1.7
   NADH + 2-Oxoglutarate + L-Lysine + H+ → H2O + NAD + Saccharopine  (cytosol)

9. meso-2,6-diaminoheptanedioate:NADP+ oxidoreductase (deaminating), EC 1.4.1.16
   H2O + NADP + meso-2,6-Diaminopimelate ⇌ NADPH + NH3 + H+ + L-2-Amino-6-oxopimelate  (cytosol)

10. UDP-N-acetylmuramoyl-L-alanyl-D-glutamate:meso-2,6-, EC 6.3.2.13
   ATP + meso-2,6-Diaminopimelate + UDP-N-acetylmuramoyl-L-alanyl-D-glutamate → ADP + Phosphate + H+ + UDP-N-acetylmuramoyl-L-alanyl-D-gamma-glutamyl-meso-2-6-diaminopimelate  (cytosol)

11. UDP-N-acetylmuramoyl-L-alanyl-D-glutamyl-meso-2,6-, EC 6.3.2.10, 6.3.2.15
   ATP + Ala-Ala + UDP-N-acetylmuramoyl-L-alanyl-D-gamma-glutamyl-meso-2-6-diaminopimelate → ADP + Phosphate + H+ + UDP-N-acetylmuramoyl-L-alanyl-D-glutamyl-6-carboxy-L-lysyl-D-alanyl- D-alanine  (cytosol)

12. LL-2,6-diaminoheptanedioate:2-oxoglutarate aminotransferase, EC 2.6.1.83
   2-Oxoglutarate + LL-2,6-Diaminopimelate → H2O + L-Glutamate + H+ + tetrahydrodipicolinate  (cytosol)

13. 2,3,4,5-Tetrahydrodipicolinate:NAD+ oxidoreductase, EC 1.3.1.26
   NAD + tetrahydrodipicolinate ⇌ NADH + H+ + Dihydrodipicolinate  (cytosol)

14. 2,3,4,5-Tetrahydrodipicolinate:NADP+ oxidoreductase, EC 1.3.1.26
   NADP + tetrahydrodipicolinate ⇌ NADPH + H+ + Dihydrodipicolinate  (cytosol)

Subsystem: Lysine biosynthesis